# De Novo Triacylglycerol Biosynthesis TG(14:0/20:4(5Z,8Z,11Z,14Z)/20:3(8Z,11Z,14Z)) (SMP0159121)

Organism: Bos taurus
Category: Metabolite Pathway / Metabolic
Propagated by homology from SMP0032500

## Description
A triglyceride (TG, triacylglycerol, TAG, or triacylglyceride) is an ester derived from glycerol and three fatty acids. Triglycerides are the main constituents of body fat in humans and other animals, as well as vegetable fat. They are also present in the blood to enable the bidirectional transference of adipose fat and blood glucose from the liver, and are a major component of human skin oils. (Wikipedia) De novo biosynthesis of triglycerides is also known as the phosphatidic acid pathway, and it is mainly associated with the liver and adipose tissue. All membrane-localized enzymes are coloured dark green in the image. First, dihydroxyacetone phosphate (or glycerone phosphate) from glycolysis is used by the cytosolic enzyme glycerol-3-phosphate dehydrogenase [NAD(+)] to synthesize sn-glycerol 3-phosphate. Second, the mitochondrial outer membrane enzyme glycerol-3-phosphate acyltransferase esterifies an acyl-group to the sn-1 position of sn-glycerol 3-phosphate to form 1-acyl-sn-glycerol 3-phosphate (lysophosphatidic acid or LPA). The next three steps are localized to the endoplasmic reticulum membrane. The enzyme 1-acyl-sn-glycerol-3-phosphate acyltransferase converts LPA into phosphatidic acid (1,2-diacyl-sn-glycerol 3-phosphate) by esterifying an acyl-group to the sn-2 position of the glycerol backbone. Next, magnesium-dependent phosphatidate phosphatase catalyzes the conversion of phosphatidic acid into diacylglycerol. Last, the enzyme diacylglycerol O-acyltransferase synthesizes triacylglycerol from diacylglycerol and a fatty acyl-CoA.

## Proteins
Glycerol-3-phosphate dehydrogenase [NAD(+)], cytoplasmic (GPD1, Q5EA88)

## Metabolites
Arachidonyl-CoA; Coenzyme A; DG(14:0/20:4(5Z,8Z,11Z,14Z)/0:0); Dihomo-γ-Linolenoyl-CoA; Dihydroxyacetone phosphate; Glycerol 3-phosphate; Hydrogen Ion; LysoPA(14:0/0:0); NAD; NADH; PA(14:0/20:4(5Z,8Z,11Z,14Z)); Phosphate; Tetradecanoyl-CoA ; TG(14:0/20:4(5Z,8Z,11Z,14Z)/20:3(8Z,11Z,14Z)); Water

## Reactions among these elements
1. Dihydroxyacetone phosphate + NADH => Glycerol 3-phosphate + NAD; catalysed by Glycerol-3-phosphate dehydrogenase [NAD(+)], cytoplasmic (GPD1)
2. Tetradecanoyl-CoA  + Glycerol 3-phosphate => Coenzyme A + LysoPA(14:0/0:0); catalysed by Glycerol-3-phosphate acyltransferase (GNPAT), glycerol-3-phosphate acyltransferase
3. LysoPA(14:0/0:0) + Arachidonyl-CoA => Coenzyme A + PA(14:0/20:4(5Z,8Z,11Z,14Z)); catalysed by 1-Acyl-sn-glycerol-3-phosphate acyltransferase (AGPAT1)
4. PA(14:0/20:4(5Z,8Z,11Z,14Z)) + Water => DG(14:0/20:4(5Z,8Z,11Z,14Z)/0:0) + Phosphate; catalysed by Phosphatidate phosphatase
5. DG(14:0/20:4(5Z,8Z,11Z,14Z)/0:0) + Dihomo-γ-Linolenoyl-CoA => TG(14:0/20:4(5Z,8Z,11Z,14Z)/20:3(8Z,11Z,14Z)) + Coenzyme A; catalysed by Diacylglycerol O-acyltransferase

## References
PMID 16305752, PMID 16276094, PMID 11860120, PMID 19393038, PMID 11827942, PMID 12077321